Lactobacillus mucosae strain WCC8 (Tjmoutinho/Lactobacillus): Valine, leucine and isoleucine degradation
Organism: Limosilactobacillus mucosae
5 reactions and 2 genes.
The model file names no subsystems; reactions are grouped by the subsystem or pathway that their identifiers have in BiGG, VMH, KEGG or MetaCyc, so a group may be only a fragment of its pathway.

1. (2S,3S)-3-hydroxy-2-methylbutanoyl-CoA:NAD+ oxidoreductase (rxn02933_c), EC 1.1.1.178, 1.1.1.35
   NAD + 2-methyl-3-hydroxy-butyryl-CoA <=> NADH + H+ + 2-Methylacetoacetyl-CoA  (cytosol)
   Genes: 97478_._20_._peg_._908 or 97478_._20_._peg_._908

2. acetyl-CoA:propanoyl-CoA 2-C-acetyltransferase (rxn00676_c), EC 2.3.1.16, 2.3.1.9
   Acetyl-CoA + Propionyl-CoA <=> CoA + 2-Methylacetoacetyl-CoA  (cytosol)
   Genes: 97478_._20_._peg_._716

3. (S)-3-Hydroxy-3-methylglutaryl-CoA hydro-lyase (trans-3-methylglutaconyl-CoA-forming) (rxn01504_c), EC 4.2.1.18
   HMG-CoA => H2O + 3-Methylglutaconyl-CoA  (cytosol)

4. 3-Methylcrotonoyl-CoA:carbon-dioxide ligase (ADP-forming) (rxn02889_c), EC 6.4.1.4
   ADP + Phosphate + H+ + 3-Methylglutaconyl-CoA => ATP + H2CO3 + Dimethylacryloyl-CoA  (cytosol)

5. (2S,3S)-3-Hydroxy-2-methylbutanoyl-CoA hydro-liase (rxn02934_c), EC 4.2.1.17
   2-methyl-3-hydroxy-butyryl-CoA => H2O + Tiglyl-CoA  (cytosol)